One subsystem of AGORA2 Streptococcus agalactiae GB00112, a genome-scale metabolic model of Streptococcus agalactiae GB00112, version 2.01: 26 reactions and 21 genes.

1. alcophosphamide:NAD+ oxidoreductase
   Aldophosphamide + H+ + NADH <=> Alcophosphamide + NAD+  (cytosol)
   Genes: GB112_RS112630 or GB112_RS112635 or QOR44_RS07990 [WP_001200719.1]

2. 2-carboxybenzaldehyde dehydrogenase
   H2O + NAD+ + o-Formylbenzoic acid <=> 2 H+ + NADH + Phthalate  (cytosol)
   Genes: GB112_RS115265 or WP_000542446.1

3. cis-3-Chloro-2-propene-1-ol:NAD+ oxidoreductase
   cis-3-Chloro-2-propene-1-ol + NAD+ <=> cis-3-Chloroallyl aldehyde + H+ + NADH  (cytosol)
   Genes: QOR44_RS07990 [WP_001200719.1] or GB112_RS112630 or GB112_RS112635

4. Cyromazine hydrolase
   Cyclopropylmelamine + H2O + H+ <=> N-Cyclopropylammeline + Ammonium  (cytosol)
   Genes: GB112_RS112050

5. N-Cyclopropylammeline Hydrolase
   N-Cyclopropylammeline + H2O + H+ <=> N-Cyclopropylammelide + Ammonium  (cytosol)
   Genes: GB112_RS112050

6. N-Cyclopropylammelide Hydrolase
   N-Cyclopropylammelide + H2O + H+ <=> Cyanuric acid + Cyclopropylamine  (cytosol)
   Genes: GB112_RS112050

7. Dichloromethane chloride-lyase (chloride-hydrolysing)
   Dichloromethane + H2O <=> 2 Hydrochloric Acid + formaldehyde  (cytosol)
   Genes: WP_000149079.1 or GB112_RS115475

8. formaldehyde:NAD+ oxidoreductase (mycothiol-formylating)
   formaldehyde + Mycothiol + NAD+ <=> H+ + NADH + S-Formylmycothiol  (cytosol)
   Genes: WP_000542446.1 or GB112_RS115265

9. 5-deoxy-5-fluorocytidine aminohydrolase
   5-Deoxy-5-fluorocytidine + H2O + H+ <=> 5-Deoxy-5-fluorouridine + Ammonium  (cytosol)
   Genes: GB112_RS113895

10. N-Formimino-L-aspartate hydroxylase
   N-Formimino-L-aspartate <=> H2O + Imidazolone acetate  (cytosol)
   Genes: GB112_RS111615

11. 5-fluorouridine monophosphate:diphosphate phospho-alpha-D-ribosyl-transferase
   5-Fluorouracil + H+ + 5-Phospho-alpha-D-ribose 1-diphosphate <=> 5-Fluorouridine monophosphate + Diphosphate  (cytosol)
   Genes: WP_000220675.1 or GB112_RS112775

12. 2-Hydroxy-cyclohexan-1-one amidohydrolase
   epsilon-Caprolactam + H2O <=> 6-Aminohexanoate  (cytosol)
   Genes: GB112_RS111615

13. Trichloroethanol:NAD+ Oxidoreductase, EC 1.1.1.1
   Chloral Hydrate + H+ + NADH => Trichloroethanol + H2O + NAD+  (cytosol)
   Genes: GB112_RS112630 or GB112_RS112635 or QOR44_RS07990 [WP_001200719.1]

14. 4-Hydroxymethylsalicylaldehyde: NAD+ Oxidoreductase
   2-Hydroxy-4-hydroxymethyl-benzaldehyde + H2O + NAD+ <=> 4-Hydroxymethylsalicylate + 2 H+ + NADH  (cytosol)
   Genes: GB112_RS115265 or WP_000542446.1

15. 1-Hydroxy-2-naphthaldehyde: NAD+ Oxidoreductase
   1-Hydroxy-2-naphthaldehyde + H2O + NAD+ <=> 1-Hydroxy-2-naphthoate + 2 H+ + NADH  (cytosol)
   Genes: WP_000542446.1 or GB112_RS115265

16. 4-hydroxy-5-phenyltetrahydro-1,3-oxazin-2-one:NAD+ oxidoreductase
   4-Hydroxy-5-phenyltetrahydro-1,3-oxazin-2-one + NAD+ <=> 5-Phenyl-1,3-oxazinane-2,4-dione + H+ + NADH  (cytosol)
   Genes: GB112_RS112635 or GB112_RS112630 or QOR44_RS07990 [WP_001200719.1]

17. ATP:5-methyldeoxycytidine-5-phosphate phosphotransferase
   ATP + Deoxy-5-methylcytidylate <=> 5-Methyldeoxycytidine diphosphate + ADP  (cytosol)
   Genes: pyrH [WP_000433491.1]

18. 3-Methylsalicylaldehyde: NAD+ Oxidoreductase
   H2O + 2-Hydroxy-3-methylbenzaldehyde + NAD+ <=> 3-Methylsalicylate + 2 H+ + NADH  (cytosol)
   Genes: WP_000542446.1 or GB112_RS115265

19. 1-Naphthaldehyde: NAD+ Oxidoreductase
   1-Naphthaldehyde + H2O + NAD+ <=> alpha-Naphthoic acid + 2 H+ + NADH  (cytosol)
   Genes: WP_000542446.1 or GB112_RS115265

20. 2-Naphthaldehyde: NAD+ Oxidoreductase
   2-Naphthaldehyde + H2O + NAD+ <=> beta-Naphthoic acid + 2 H+ + NADH  (cytosol)
   Genes: GB112_RS115265 or WP_000542446.1

21. 2-phenyl-1,3-propanediol monocarbamate:NAD+ oxidoreductase
   2-Phenyl-1,3-propanediol monocarbamate + NAD+ <=> 3-Carbamoyl-2-phenylpropionaldehyde + H+ + NADH  (cytosol)
   Genes: GB112_RS112635 or GB112_RS112630 or QOR44_RS07990 [WP_001200719.1]

22. ATP:streptomycin 6-phosphotransferase
   ATP + Streptomycin <=> ADP + Streptomycin 6-phosphate  (cytosol)
   Genes: GB112_RS118450 or WP_000909520.1

23. Triacetolactone lactonohydrolase
   H2O + Triacetate lactone <=> Triacetate  (cytosol)
   Genes: GB112_RS112700

24. trans-3-Chloro-2-propene-1-ol:NAD+ oxidoreductase
   NAD+ + trans-3-Chloro-2-propene-1-ol <=> H+ + NADH + trans-3-Chloroallyl aldehyde  (cytosol)
   Genes: GB112_RS112630 or GB112_RS112635 or QOR44_RS07990 [WP_001200719.1]

25. 6-thioinosine 5-monophosphate:NAD+ oxidoreductase
   6-Thioinosine 5-monophosphate + H2O + NAD+ <=> 6-Thioxanthine 5-monophosphate + H+ + NADH  (cytosol)
   Genes: WP_000073444.1

26. ATP:viomycin O-phosphotransferase
   ATP + Viomycin <=> ADP + H+ + O-Phosphoviomycin  (cytosol)
   Genes: WP_000177411.1 or WP_000744289.1 or GB112_RS115875 or WP_000833755.1

Genes: GB112_RS112630, GB112_RS112635, QOR44_RS07990, GB112_RS115265, WP_000542446.1, GB112_RS112050, WP_000149079.1, GB112_RS115475, GB112_RS113895, GB112_RS111615, WP_000220675.1, GB112_RS112775, pyrH, GB112_RS118450, WP_000909520.1, GB112_RS112700, WP_000073444.1, WP_000177411.1, WP_000744289.1, GB112_RS115875, WP_000833755.1

Subsystem: Xenobiotics metabolism